One subsystem of finalModels (diCenzo-GC/S_meliloti_pSymA_swapping), a genome-scale metabolic model of an organism or community that the file does not name: 20 reactions and 36 genes.
The model file names no subsystems; reactions are grouped by the subsystem or pathway that their identifiers have in BiGG, VMH, KEGG or MetaCyc, so a group may be only a fragment of its pathway.

- Pyruvate + ATP <=> ADP + Phosphoenolpyruvate in the cytosol. ATP:pyruvate O2-phosphotransferase (EC 2.7.1.40), encoded by smc04005 or (smc04005).
- 2-Phospho-D-glycerate <=> H2O + Phosphoenolpyruvate in the cytosol. 2-Phospho-D-glycerate hydro-lyase (EC 4.2.1.11), encoded by smc01028 or (smc01028).
- H+ + ATP + Oxaloacetate => CO2 + ADP + Phosphoenolpyruvate in the cytosol. ATP:oxaloacetate carboxy-lyase (transphosphorylating) (EC 4.1.1.49), encoded by smc02562 or (smc02562).
- NAD + Ethanol <=> NADH + H+ + Acetaldehyde in the cytosol. Ethanol:NAD+ oxidoreductase (EC 1.1.1.1, 1.1.1.71), encoded by (smc00105 or smc00680 or smc01816 or smc03929 or Annotated_BL225C.CDS.11716 or smc04270 or Annotated_BL225C.CDS.11080 or smc01582) or ((smc00105 or smc00680 or smc01816 or smc03929 or smc04270 or smc01582) or (Annotated_BL225C.CDS.11286)).
- NAD + H2O + Acetaldehyde => NADH + 2 H+ + Acetate in the cytosol. Acetaldehyde:NAD+ oxidoreductase (EC 1.2.1.3, 1.2.1.5), encoded by (Annotated_BL225C.CDS.11514 or Annotated_BL225C.CDS.11056) or ((Annotated_BL225C.CDS.4108 or Annotated_BL225C.CDS.4109)).
- CoA + H+ + ATP + Acetate <=> PPi + AMP + Acetyl-CoA in the cytosol. Acetate:CoA ligase (AMP-forming) (EC 6.2.1.1), encoded by (smc04093 or smc04095 or smc00741) or ((smc04093 or smc04095 or smc00741)).
- Acetyl-CoA + Dihydrolipoamide <=> CoA + S-Acetyldihydrolipoamide in the cytosol. acetyl-CoA:enzyme N6-(dihydrolipoyl)lysine S-acetyltransferase (EC 2.3.1.12), encoded by smc01032 or (smc01032).
- 2-Hydroxyethyl-ThPP + Lipoamide <=> TPP + S-Acetyldihydrolipoamide in the cytosol. 2-(alpha-Hydroxyethyl)thiamine diphosphate:lipoamide (EC 1.2.4.1), encoded by (smc01031 and smc01030) or ((smc01031 and smc01030)).
- TPP + H+ + Pyruvate => CO2 + 2-Hydroxyethyl-ThPP in the cytosol. pyruvate:thiamin diphosphate acetaldehydetransferase (EC 1.2.4.1, 2.2.1.6, 4.1.1.1), encoded by ((smc01431 and smc01430) or (smc01031 and smc01030)) or (((smc01431 and smc01430) or (smc01031 and smc01030)) or (Annotated_BL225C.CDS.11444)).
- TPP + Acetaldehyde <=> 2-Hydroxyethyl-ThPP in the cytosol. rxn00544 (EC 4.1.1.1), encoded by Annotated_BL225C.CDS.11444.
- Glucose-1-phosphate <=> D-glucose-6-phosphate in the cytosol. alpha-D-Glucose 1-phosphate 1,6-phosphomutase (EC 5.4.2.2, 5.4.2.5), encoded by smc03925 or (smc03925).
- D-glucose-6-phosphate <=> beta-D-Glucose 6-phosphate in the cytosol. alpha-D-Glucose 6-phosphate ketol-isomerase (EC 5.1.3.15, 5.3.1.9), encoded by smc02163 or (smc02163).
- beta-D-Glucose + ATP <=> ADP + beta-D-Glucose 6-phosphate in the cytosol. ATP:D-glucose 6-phosphotransferase (EC 2.7.1.1, 2.7.1.2), encoded by smc02835 or (smc02835).
- beta-D-Glucose 6-phosphate <=> D-fructose-6-phosphate in the cytosol. beta-D-Glucose 6-phosphate ketol-isomerase (EC 5.3.1.9), encoded by smc02163 or (smc02163).
- 2-Phospho-D-glycerate <=> 3-Phosphoglycerate in the cytosol. 2-Phospho-D-glycerate 2,3-phosphomutase (EC 5.4.2.1, 5.4.2.11, 5.4.2.12), encoded by (smc02838 or smc00006 or Annotated_BL225C.CDS.11937) or ((smc02838 or smc00006)).
- H+ + 3-Phosphoglycerate + ATP <=> ADP + 1,3-Bisphospho-D-glycerate in the cytosol. ATP:3-phospho-D-glycerate 1-phosphotransferase (EC 2.7.2.3), encoded by smc03981 or (smc03981).
- NAD + Phosphate + Glyceraldehyde3-phosphate <=> NADH + 1,3-Bisphospho-D-glycerate in the cytosol. D-Glyceraldehyde-3-phosphate:NAD+ oxidoreductase(phosphorylating) (EC 1.2.1.12, 1.2.1.59), encoded by smc03979 or (smc03979).
- NADPH + 1,3-Bisphospho-D-glycerate => NADP + Phosphate + Glyceraldehyde3-phosphate in the cytosol. D-Glyceraldehyde-3-phosphate:NADP+ oxidoreductase(phosphorylating) (EC 1.2.1.13, 1.2.1.59), encoded by smc03979 or (smc03979).
- Glyceraldehyde3-phosphate <=> Glycerone-phosphate in the cytosol. D-Glyceraldehyde-3-phosphate ketol-isomerase (EC 5.3.1.1), encoded by (smc01614 or smc01023) or ((smc01614 or smc01023)).
- D-Glucose <=> beta-D-Glucose in the cytosol. alpha-D-Glucose 1-epimerase (EC 5.1.3.3), encoded by smc03798 or (smc03798).

Subsystem: Glycolysis / Gluconeogenesis